A KEGG organism pathway
Organism: Chromobacterium phragmitis IIBBL 112-1 (Prokaryotes > Bacteria > Betaproteobacteria > Chromobacterium)
Genes are placed on KEGG's reference pathway by orthology. The organism may not use every step.

Reaction sequence 1
Step 1: Phosphatidylethanolamine => Phosphatidyl-N-methylethanolamine. S-Adenosyl-L-methionine + Phosphatidylethanolamine <=> S-Adenosyl-L-homocysteine + Phosphatidyl-N-methylethanolamine (R02056, EC 2.1.1.17). Catalysed by phosphatidylethanolamine/phosphatidyl-N-methylethanolamine N-methyltransferase: DK842_09400.
Step 2: Phosphatidyl-N-methylethanolamine => Phosphatidyl-N-dimethylethanolamine. S-Adenosyl-L-methionine + Phosphatidyl-N-methylethanolamine <=> S-Adenosyl-L-homocysteine + Phosphatidyl-N-dimethylethanolamine (R03424, EC 2.1.1.71). Catalysed by phosphatidylethanolamine/phosphatidyl-N-methylethanolamine N-methyltransferase: DK842_09400.
Step 3: Phosphatidyl-N-dimethylethanolamine => Phosphatidylcholine. S-Adenosyl-L-methionine + Phosphatidyl-N-dimethylethanolamine <=> S-Adenosyl-L-homocysteine + Phosphatidylcholine (R01320, EC 2.1.1.71). Catalysed by phosphatidylethanolamine/phosphatidyl-N-methylethanolamine N-methyltransferase: DK842_09400.

Reaction sequence 2
Step 1: Phosphatidate => CDP-diacylglycerol. CTP + Phosphatidate <=> Diphosphate + CDP-diacylglycerol (R01799, EC 2.7.7.41). Catalysed by phosphatidate cytidylyltransferase: DK842_13880, DK842_18335.
Step 2: CDP-diacylglycerol => Phosphatidylserine. CDP-diacylglycerol + L-Serine <=> CMP + Phosphatidylserine (R01800, EC 2.7.8.8). Catalysed by CDP-diacylglycerol---serine O-phosphatidyltransferase: DK842_13105.
Step 3: Phosphatidylserine => Phosphatidylethanolamine. Phosphatidylserine <=> Phosphatidylethanolamine + CO2 (R02055, EC 4.1.1.65). Catalysed by phosphatidylserine decarboxylase: psd (DK842_06330).

Further reactions
  1,2-Diacyl-sn-glycerol => Phosphatidate. ATP + 1,2-Diacyl-sn-glycerol <=> ADP + Phosphatidate (R02240, EC 2.7.1.107). Catalysed by diacylglycerol kinase (ATP): DK842_09945.
  Phosphatidylcholine => Choline phosphate + 1,2-Diacyl-sn-glycerol. Phosphatidylcholine + H2O <=> 1,2-Diacyl-sn-glycerol + Choline phosphate (R01312, EC 3.1.4.3). Catalysed by phospholipase C: DK842_18460, DK842_04830.
  sn-Glycero-3-phosphocholine => sn-Glycerol 3-phosphate + Choline. sn-Glycero-3-phosphocholine + H2O <=> Choline + sn-Glycerol 3-phosphate (R01030, EC 3.1.4.46). Catalysed by glycerophosphoryl diester phosphodiesterase: DK842_03335, DK842_21075.
  sn-Glycerol 3-phosphate <=> Glycerone phosphate. sn-Glycerol 3-phosphate + NAD+ <=> Glycerone phosphate + NADH + H+ (R00842, EC 1.1.1.94). Catalysed by glycerol-3-phosphate dehydrogenase (NAD(P)+): DK842_13185.
  1-Acyl-sn-glycerol 3-phosphate => Phosphatidate. Phosphatidate + CoA <=> 1-Acyl-sn-glycerol 3-phosphate + Acyl-CoA (R02241, EC 2.3.1.51). Catalysed by 1-acyl-sn-glycerol-3-phosphate acyltransferase: DK842_15555, DK842_11260.
  sn-Glycerol 3-phosphate <=> Glycerone phosphate. sn-Glycerol 3-phosphate + NADP+ <=> Glycerone phosphate + NADPH + H+ (R00844, EC 1.1.1.94). Catalysed by glycerol-3-phosphate dehydrogenase (NAD(P)+): DK842_13185.
  sn-Glycerol 3-phosphate <=> Glycerone phosphate. sn-Glycerol 3-phosphate + FAD <=> Glycerone phosphate + FADH2 (R00848, EC 1.1.5.3). Catalysed by glycerol-3-phosphate dehydrogenase: DK842_08065.
  sn-Glycerol 3-phosphate => 1-Acyl-sn-glycerol 3-phosphate. Acyl phosphate + sn-Glycerol 3-phosphate <=> 1-Acyl-sn-glycerol 3-phosphate + Orthophosphate (R12241, EC 2.3.1.275). Catalysed by acyl phosphate:glycerol-3-phosphate acyltransferase: plsY (DK842_03510).
  Phosphatidylethanolamine => Ethanolamine phosphate + 1,2-Diacyl-sn-glycerol. Phosphatidylethanolamine + H2O <=> 1,2-Diacyl-sn-glycerol + Ethanolamine phosphate (R02052, EC 3.1.4.3). Catalysed by phospholipase C: DK842_18460, DK842_04830.
  Ethanolamine <=> Acetaldehyde. Ethanolamine <=> Acetaldehyde + Ammonia (R00749, EC 4.3.1.7). Catalysed by ethanolamine ammonia-lyase large subunit: DK842_13490; ethanolamine ammonia-lyase small subunit: DK842_13485.
  sn-Glycero-3-phosphoethanolamine => Ethanolamine + sn-Glycerol 3-phosphate. sn-Glycero-3-phosphoethanolamine + H2O <=> Ethanolamine + sn-Glycerol 3-phosphate (R01470, EC 3.1.4.46). Catalysed by glycerophosphoryl diester phosphodiesterase: DK842_03335, DK842_21075.
  CDP-diacylglycerol => Phosphatidate. CDP-diacylglycerol + H2O <=> CMP + Phosphatidate (R01797, EC 3.6.1.26). Catalysed by CDP-diacylglycerol pyrophosphatase: DK842_09740.
  CDP-diacylglycerol => Phosphatidylglycerophosphate. CDP-diacylglycerol + sn-Glycerol 3-phosphate <=> CMP + Phosphatidylglycerophosphate (R01801, EC 2.7.8.5). Catalysed by CDP-diacylglycerol---glycerol-3-phosphate 3-phosphatidyltransferase: pgsA (DK842_14070).
  Phosphatidylglycerophosphate => Phosphatidylglycerol. Phosphatidylglycerophosphate + H2O <=> Phosphatidylglycerol + Orthophosphate (R02029, EC 3.1.3.27). Catalysed by phosphatidylglycerophosphatase A: DK842_19285.
  Phosphatidylglycerol => 1,2-Diacyl-sn-glycerol + 1,2-Diacyl-sn-glycerol. Phosphatidylglycerol + H2O <=> 1,2-Diacyl-sn-glycerol + sn-Glycerol 3-phosphate (R02027, EC 3.1.4.3). Catalysed by phospholipase C: DK842_18460, DK842_04830.
  Phosphatidylglycerol => Cardiolipin. 2 Phosphatidylglycerol <=> Cardiolipin + Glycerol (R07390, EC 2.7.8.-). Catalysed by cardiolipin synthase A/B: DK842_11380.

This pathway is Glycerophospholipid metabolism - Chromobacterium phragmitis IIBBL 112-1.
KEGG pathway chri00564
Class: Metabolism > Lipid metabolism

Modules complete in this genome
  Phosphatidylcholine (PC) biosynthesis, PE => PC (M00091)
  Phosphatidylethanolamine (PE) biosynthesis, PA => PS => PE (M00093)
